Glyoxylate and dicarboxylate metabolism in an organism or community that the file does not name
Subsystem of SRR9220350.asm1 (Gibbons-Lab/2021_microbiome_course_data), a genome-scale metabolic model of an organism or community that the file does not name. It holds 5 reactions and 12 genes.
The model file names no subsystems; reactions are grouped by the subsystem or pathway that their identifiers have in BiGG, VMH, KEGG or MetaCyc, so a group may be only a fragment of its pathway.

- 4 Hydroxy 2 oxoglutarate <=> Glyoxylate + Pyruvate in the cytosol. 2-dehydro-3-deoxy-phosphogluconate aldolase (EC 4.1.3.16, 4.1.3.42), encoded by k141_202_99 or k141_88_112.
- Glyoxylate + H2O + Nicotinamide adenine dinucleotide => 2 H+ + Nicotinamide adenine dinucleotide - reduced + Oxalate in the cytosol. Glyoxylate oxidase, encoded by k141_149_13.
- Glycolate + O2 => Glyoxylate + Hydrogen peroxide in the cytosol. Glycolate oxidase (EC 1.1.3.15), encoded by k141_46_92 or (k141_46_93 and k141_46_94) or (k141_46_92 and k141_46_93 and k141_46_94).
- (R)-3-Hydroxybutyryl-CoA <=> Crotonoyl-CoA + H2O in the cytosol. (3R)-3-Hydroxybutanoyl-CoA hydro-lyase (EC 4.2.1.55), encoded by k141_149_11 or k141_149_5 or k141_35_59 or k141_35_60.
- 2-Hydroxy-3-oxopropanoate + H+ + Nicotinamide adenine dinucleotide phosphate - reduced => (R)-Glycerate + Nicotinamide adenine dinucleotide phosphate in the cytosol. Tartronate semialdehyde reductase (NADP), encoded by k141_160_95 or k141_188_23.

Genes: k141_202_99, k141_88_112, k141_149_13, k141_46_92, k141_46_93, k141_46_94, k141_149_11, k141_149_5, k141_35_59, k141_35_60, k141_160_95, k141_188_23